SRR9222046.asm1 (Gibbons-Lab/2021_microbiome_course_data): Alternate Carbon Metabolism
Organism: an organism or community that the file does not name
91 reactions and 65 genes.
The model file names no subsystems; reactions are grouped by the subsystem or pathway that their identifiers have in BiGG, VMH, KEGG or MetaCyc, so a group may be only a fragment of its pathway.

1. Alpha-amylase (AAMYL)
   1,4-alpha-D-glucan → Maltohexaose  (cytosol)
   Genes: k141_2_9

2. Amylomaltase (maltohexaose) (AMALT4), EC 2.4.1.25
   Maltose + Maltohexaose → D-Glucose + Maltoheptaose  (cytosol)
   Genes: k141_18_155

3. Maltodextrin glucosidase (maltoheptaose) (MLTG5), EC 3.2.1.20
   H2O + Maltoheptaose → D-Glucose + Maltohexaose  (cytosol)
   Genes: k141_21_66

4. Maltodextrin glucosidase (maltohexaose) (MLTG4), EC 3.2.1.20
   H2O + Maltohexaose → D-Glucose + Maltopentaose  (cytosol)
   Genes: k141_21_66

5. Amylomaltase (maltopentaose) (AMALT3), EC 2.4.1.25
   Maltose + Maltopentaose → D-Glucose + Maltohexaose  (cytosol)
   Genes: k141_18_155

6. Maltodextrin phosphorylase (maltohexaose) (MLTP2), EC 2.4.1.1
   Maltohexaose + Phosphate ⇌ D-Glucose 1-phosphate + Maltopentaose  (cytosol)
   Genes: k141_13_8

7. Maltodextrin phosphorylase (maltopentaose) (MLTP1), EC 2.4.1.1
   Maltopentaose + Phosphate ⇌ D-Glucose 1-phosphate + Maltotetraose  (cytosol)
   Genes: k141_13_8

8. Maltodextrin phosphorylase (maltoheptaose) (MLTP3), EC 2.4.1.1
   Maltoheptaose + Phosphate ⇌ D-Glucose 1-phosphate + Maltohexaose  (cytosol)
   Genes: k141_13_8

9. Phosphoglucomutase (PGMT), EC 5.4.2.2, 5.4.2.5, 5.4.2.8
   D-Glucose 1-phosphate ⇌ D-Glucose 6-phosphate  (cytosol)
   Genes: k141_18_7 or k141_49_426 or k141_49_8

10. UDPglucose--hexose-1-phosphate uridylyltransferase (UGLT), EC 2.7.7.12
   Alpha-D-Galactose 1-phosphate + UDPglucose ⇌ D-Glucose 1-phosphate + UDPgalactose  (cytosol)

11. UDPglucose 4-epimerase (UDPG4E), EC 5.1.3.2
   UDPglucose ⇌ UDPgalactose  (cytosol)
   Genes: k141_21_65 or k141_29_6

12. Amylomaltase (maltotetraose) (AMALT2), EC 2.4.1.25
   Maltose + Maltotetraose → D-Glucose + Maltopentaose  (cytosol)
   Genes: k141_18_155

13. Maltodextrin glucosidase (maltopentaose) (MLTG3), EC 3.2.1.20, 3.2.1.74
   H2O + Maltopentaose → D-Glucose + Maltotetraose  (cytosol)
   Genes: k141_21_66

14. Maltodextrin glucosidase (maltotetraose) (MLTG2)
   H2O + Maltotetraose → D-Glucose + Maltotriose  (cytosol)
   Genes: k141_21_66

15. Amylomaltase (maltotriose) (AMALT1), EC 2.4.1.25
   Maltose + Maltotriose → D-Glucose + Maltotetraose  (cytosol)
   Genes: k141_18_155

16. Maltodextrin glucosidase (maltotriose) (MLTG1), EC 3.2.1.20
   H2O + Maltotriose → D-Glucose + Maltose  (cytosol)
   Genes: k141_21_66

17. Maltose trehalose isomerase (MTI), EC 5.4.99.16
   Trehalose ⇌ Maltose  (cytosol)
   Genes: k141_21_66

18. Arbutin 6-phosphate glucohydrolase (AB6PGH), EC 3.2.1.86
   Arbutin 6-phosphate + H2O → D-Glucose 6-phosphate + Hydroquinone  (cytosol)
   Genes: k141_19_21 or k141_19_30 or k141_37_66

19. Alcohol dehydrogenase (methanol) (ALCD1), EC 1.1.1.244
   Methanol + Nicotinamide adenine dinucleotide ⇌ Formaldehyde + H+ + Nicotinamide adenine dinucleotide - reduced  (cytosol)
   Genes: k141_18_107 or k141_18_57 or (k141_18_107 and k141_18_57)

20. Alcohol dehydrogenase (butanol) (ALCD4), EC 1.1.1.-
   Butanol + Nicotinamide adenine dinucleotide ⇌ Butanal + H+ + Nicotinamide adenine dinucleotide - reduced  (cytosol)
   Genes: k141_59_79

21. Aldehyde dehydrogenase (butanal, NAD) (ALDD4)
   Butanal + H2O + Nicotinamide adenine dinucleotide → Butyrate (n-C4:0) + 2 H+ + Nicotinamide adenine dinucleotide - reduced  (cytosol)

22. Aldehyde dehydrogenase (phenylacetaldehyde, NAD) (ALDD19xr), EC 1.2.1.39, 1.2.1.5
   H2O + Nicotinamide adenine dinucleotide + Phenylacetaldehyde ⇌ 2 H+ + Nicotinamide adenine dinucleotide - reduced + Phenylacetic acid  (cytosol)
   Genes: k141_49_411

23. N-acetyl-D-mannosamine kinase (AMANK), EC 2.7.1.60
   N-Acetyl-D-mannosamine + ATP → N-Acetyl-D-mannosamine 6-phosphate + ADP + H+  (cytosol)
   Genes: k141_49_389

24. N-acetylmannosamine 6-phosphate epimerase (AMANAPEr), EC 5.1.3.9
   N-Acetyl-D-mannosamine 6-phosphate ⇌ N-Acetyl-D-glucosamine 6-phosphate  (cytosol)

25. N-acetylglucosamine-6-phosphate deacetylase (AGDC), EC 3.5.1.25
   N-Acetyl-D-glucosamine 6-phosphate + H2O → Acetate + D-Glucosamine 6-phosphate  (cytosol)
   Genes: k141_49_137

26. Glucosamine-6-phosphate deaminase (G6PDA), EC 3.5.99.6
   D-Glucosamine 6-phosphate + H2O → D-Fructose 6-phosphate + Ammonium  (cytosol)
   Genes: k141_49_171

27. D-fructose 6-phosphate phosphatase (F6PP)
   D-Fructose 6-phosphate + H2O → D-Fructose + Phosphate  (cytosol)
   Genes: k141_13_31 or k141_37_61 or k141_37_8

28. Hexokinase (D-fructose:ATP) (HEX7), EC 2.7.1.1, 2.7.1.4
   ATP + D-Fructose → ADP + D-Fructose 6-phosphate + H+  (cytosol)
   Genes: k141_13_104 or k141_27_58 or k141_49_389

29. Mannitol-1-phosphate 5-dehydrogenase (M1PD), EC 1.1.1.17
   D-Mannitol 1-phosphate + Nicotinamide adenine dinucleotide ⇌ D-Fructose 6-phosphate + H+ + Nicotinamide adenine dinucleotide - reduced  (cytosol)

30. Mannose-6-phosphate isomerase (MAN6PI), EC 5.3.1.8
   D-Mannose 6-phosphate ⇌ D-Fructose 6-phosphate  (cytosol)
   Genes: k141_21_34 or k141_27_59

31. Sorbitol-6-phosphate dehydrogenase (SBTPD), EC 1.1.1.140
   Nicotinamide adenine dinucleotide + D-Sorbitol 6-phosphate ⇌ D-Fructose 6-phosphate + H+ + Nicotinamide adenine dinucleotide - reduced  (cytosol)
   Genes: k141_18_80

32. L-arabinose isomerase (ARAI), EC 5.3.1.4, 5.3.1.5
   L-Arabinose ⇌ L-Ribulose  (cytosol)

33. L-ribulokinase (L-ribulose) (RBK_L1), EC 2.7.1.16
   ATP + L-Ribulose → ADP + H+ + L-Ribulose 5-phosphate  (cytosol)

34. L-ribulose-phosphate 4-epimerase (RBP4E), EC 5.1.3.4
   L-Ribulose 5-phosphate ⇌ D-Xylulose 5-phosphate  (cytosol)
   Genes: k141_27_3

35. 6-phospho-beta-glucosidase (BGLA1)
   6-Phospho-beta-D-glucosyl-(1,4)-D-glucose + H2O → D-Glucose 6-phosphate + D-Glucose  (cytosol)
   Genes: k141_19_21 or k141_19_30 or k141_37_66

36. Diacetylchitobiose-6-phosphate hydrolase (DC6PH)
   Diacetylchitobiose-6-phosphate + H2O → N-Acetyl-D-glucosamine 6-phosphate + N-Acetyl-D-glucosamine  (cytosol)

37. Deoxyribokinase (DRBK), EC 2.7.1.15
   ATP + Deoxyribose → 2-Deoxy-D-ribose 5-phosphate + ADP + H+  (cytosol)

38. Deoxyribose-phosphate aldolase (DRPA), EC 4.1.2.4
   2-Deoxy-D-ribose 5-phosphate → Acetaldehyde + Glyceraldehyde 3-phosphate  (cytosol)
   Genes: k141_18_19

39. Aldehyde dehydrogenase (acetaldehyde, NAD) (ALDD2x), EC 1.2.1.3, 1.2.1.5
   Acetaldehyde + H2O + Nicotinamide adenine dinucleotide → Acetate + 2 H+ + Nicotinamide adenine dinucleotide - reduced  (cytosol)
   Genes: k141_49_411

40. Aldehyde dehydrogenase (acetaldehyde, NADP) (ALDD2y), EC 1.2.1.-, 1.2.1.4, 1.2.1.5
   Acetaldehyde + H2O + Nicotinamide adenine dinucleotide phosphate → Acetate + 2 H+ + Nicotinamide adenine dinucleotide phosphate - reduced  (cytosol)
   Genes: k141_49_411 or k141_49_466

41. Glyceraldehyde-3-phosphate phosphatase (GAPP)
   Glyceraldehyde 3-phosphate + H2O → D-Glyceraldehyde + Phosphate  (cytosol)
   Genes: k141_49_8

42. Alcohol dehydrogenase (glycerol) (ALCD19), EC 1.1.1.21, 1.1.1.72
   D-Glyceraldehyde + H+ + Nicotinamide adenine dinucleotide - reduced ⇌ Glycerol + Nicotinamide adenine dinucleotide  (cytosol)
   Genes: k141_18_107 or k141_18_57 or k141_49_411 or k141_59_79

43. Glycerol dehydrogenase (GLYCDx), EC 1.1.1.6
   Glycerol + Nicotinamide adenine dinucleotide → Dihydroxyacetone + H+ + Nicotinamide adenine dinucleotide - reduced  (cytosol)
   Genes: k141_21_74

44. Dihydroxyacetone phosphotransferase (DHAPT), EC 2.7.1.121
   Dihydroxyacetone + Phosphoenolpyruvate → Dihydroxyacetone phosphate + Pyruvate  (cytosol)
   Genes: (k141_21_77 and k141_21_78) or (k141_21_77 and k141_21_78 and k141_49_410) or (k141_21_76 and k141_21_77 and k141_21_78 and k141_49_409 and k141_49_410)

45. Glycerol-3-phosphate dehydrogenase (NADP) (G3PD2), EC 1.1.1.94
   Glycerol 3-phosphate + Nicotinamide adenine dinucleotide phosphate ⇌ Dihydroxyacetone phosphate + H+ + Nicotinamide adenine dinucleotide phosphate - reduced  (cytosol)
   Genes: k141_59_30

46. Tagatose-bisphosphate aldolase (TGBPA), EC 4.1.2.40
   D-Tagatose 1,6-biphosphate ⇌ Dihydroxyacetone phosphate + Glyceraldehyde 3-phosphate  (cytosol)
   Genes: k141_17_4

47. Methylisocitrate lyase (MCITL2), EC 4.1.3.30
   Methylisocitrate ⇌ Pyruvate + Succinate  (cytosol)

48. Propanoyl-CoA: succinate CoA-transferase (PPCSCT), EC 2.8.3.1
   Propanoyl-CoA + Succinate → Propionate (n-C3:0) + Succinyl-CoA  (cytosol)

49. Propionate kinase (PPAKr), EC 2.7.2.15
   ADP + Propanoyl phosphate ⇌ ATP + Propionate (n-C3:0)  (cytosol)
   Genes: k141_59_55

50. Phosphopentomutase 2 (deoxyribose) (PPM2), EC 5.4.2.7
   2-Deoxy-D-ribose 1-phosphate ⇌ 2-Deoxy-D-ribose 5-phosphate  (cytosol)
   Genes: k141_37_38

51. D-fructose 1-phosphate phosphatase (F1PP)
   D-Fructose 1-phosphate + H2O → D-Fructose + Phosphate  (cytosol)
   Genes: k141_37_61 or k141_37_8

52. Beta-fructofuranosidase (FFSD), EC 3.2.1.26
   H2O + Sucrose 6-phosphate → D-Fructose + D-Glucose 6-phosphate  (cytosol)
   Genes: k141_27_56 or k141_58_56

53. Fructose-1-phosphate kinase (FRUK), EC 2.7.1.56
   ATP + D-Fructose 1-phosphate → ADP + D-Fructose 1,6-bisphosphate + H+  (cytosol)
   Genes: k141_49_25

54. Glycerol-3-phosphatase (G3PT), EC 3.1.3.2, 3.1.3.21
   Glycerol 3-phosphate + H2O → Glycerol + Phosphate  (cytosol)
   Genes: k141_37_61 or k141_49_440 or k141_59_36

55. Galactokinase (GALKr), EC 2.7.1.6
   ATP + D-Galactose ⇌ ADP + Alpha-D-Galactose 1-phosphate + H+  (cytosol)
   Genes: k141_49_184

56. Galactitol-1-phosphate dehydrogenase (GLTPD), EC 1.1.1.251
   Galactitol 1-phosphate + Nicotinamide adenine dinucleotide ⇌ H+ + Nicotinamide adenine dinucleotide - reduced + D-Tagatose 6-phosphate  (cytosol)
   Genes: k141_18_99 or k141_19_13

57. Phosphofructokinase (PFK_2), EC 2.7.1.11, 2.7.1.144, 2.7.1.56
   ATP + D-Tagatose 6-phosphate → ADP + H+ + D-Tagatose 1,6-biphosphate  (cytosol)
   Genes: k141_49_25 or k141_49_496

58. 3-hydroxyadipyl-CoA dehydrogenase (NAD+) (HADPCOADH3), EC 1.1.1.157, 1.1.1.35
   (3S)-3-Hydroxyadipyl-CoA + Nicotinamide adenine dinucleotide ⇌ H+ + Nicotinamide adenine dinucleotide - reduced + 3-Oxoadipyl-CoA  (cytosol)

59. Hydroxypyruvate isomerase (HPYRI), EC 5.3.1.22
   Hydroxypyruvate ⇌ 2-Hydroxy-3-oxopropanoate  (cytosol)

60. Hydroxypyruvate reductase (NADH) (HPYRRx), EC 1.1.1.26, 1.1.1.29, 1.1.1.81
   H+ + Hydroxypyruvate + Nicotinamide adenine dinucleotide - reduced → (R)-Glycerate + Nicotinamide adenine dinucleotide  (cytosol)
   Genes: k141_13_101 or k141_58_26

61. Hydroxypyruvate reductase (NADPH) (HPYRRy), EC 1.1.1.79, 1.1.1.81
   H+ + Hydroxypyruvate + Nicotinamide adenine dinucleotide phosphate - reduced → (R)-Glycerate + Nicotinamide adenine dinucleotide phosphate  (cytosol)
   Genes: k141_13_101

62. L-idonate 5-dehydrogenase (IDOND), EC 1.1.1.264, 1.1.1.366
   5-Dehydro-D-gluconate + H+ + Nicotinamide adenine dinucleotide - reduced ⇌ L-Idonate + Nicotinamide adenine dinucleotide  (cytosol)
   Genes: k141_19_13

63. L-indonate 5-dehydrogenase (NADP) (IDOND2), EC 1.1.1.264
   5-Dehydro-D-gluconate + H+ + Nicotinamide adenine dinucleotide phosphate - reduced → L-Idonate + Nicotinamide adenine dinucleotide phosphate  (cytosol)
   Genes: k141_19_13

64. Lactaldehyde dehydrogenase (LCADi), EC 1.2.1.22
   H2O + L-Lactaldehyde + Nicotinamide adenine dinucleotide → 2 H+ + L-Lactate + Nicotinamide adenine dinucleotide - reduced  (cytosol)
   Genes: k141_49_411

65. Lacaldehyde reductase (S-propane-1,2-diol forming) (LCARS), EC 1.1.1.77
   H+ + L-Lactaldehyde + Nicotinamide adenine dinucleotide - reduced ⇌ (S)-Propane-1,2-diol + Nicotinamide adenine dinucleotide  (cytosol)
   Genes: k141_18_107 or k141_18_57 or (k141_18_107 and k141_18_57)

66. Malate decarboxylating oxidoreductase (decarboxylating) (MALDDH), EC 1.1.1.83
   D-Malate + Nicotinamide adenine dinucleotide → CO2 + Nicotinamide adenine dinucleotide - reduced + Pyruvate  (cytosol)
   Genes: k141_49_492

67. 2-Oxobutanoate formate lyase (OBTFL), EC 2.3.1.54
   2-Oxobutanoate + Coenzyme A → Formate + Propanoyl-CoA  (cytosol)
   Genes: k141_19_38 or k141_19_58 or (k141_19_38 and k141_19_58)

68. 2-methylcitrate synthase (MCITS), EC 2.3.3.5
   H2O + Oxaloacetate + Propanoyl-CoA → 2-Methylcitrate + Coenzyme A + H+  (cytosol)
   Genes: k141_49_407

69. 2-methylcitrate dehydratase (MCITD), EC 4.2.1.79
   2-Methylcitrate → Cis-2-Methylaconitate + H2O  (cytosol)

70. 2-methylisocitrate dehydratase (MICITDr), EC 4.2.1.99
   Cis-2-Methylaconitate + H2O ⇌ Methylisocitrate  (cytosol)
   Genes: k141_49_406 or k141_49_494

71. Phosphate acetyltransferase (PTA2), EC 2.3.1.222, 2.3.1.8
   Phosphate + Propanoyl-CoA → Coenzyme A + Propanoyl phosphate  (cytosol)
   Genes: k141_13_41

72. Phosphoglycolate phosphatase (PGLYCP), EC 3.1.3.18
   2-Phosphoglycolate + H2O → Glycolate + Phosphate  (cytosol)
   Genes: k141_49_8

73. Glycolate oxidase (GLYCTO4)
   2-Demethylmenaquinone 8 + Glycolate → 2-Demethylmenaquinol 8 + Glyoxylate  (cytosol)

74. Phosphomannomutase (PMANM), EC 5.4.2.8
   D-Mannose 1-phosphate ⇌ D-Mannose 6-phosphate  (cytosol)
   Genes: k141_18_7 or k141_49_426 or k141_49_433

75. Mannose 6-phosphate phosphatase (MN6PP)
   H2O + D-Mannose 6-phosphate → D-Mannose + Phosphate  (cytosol)
   Genes: k141_13_31 or k141_37_61 or k141_37_8 or k141_49_8

76. Hexokinase (D-mannose:ATP) (HEX4), EC 2.7.1.1, 2.7.1.7
   ATP + D-Mannose → ADP + H+ + D-Mannose 6-phosphate  (cytosol)
   Genes: k141_49_389

77. Propane-1,2-diol:NADP+ 1-oxidoreductase (PPDOy), EC 1.1.1
   H+ + D-Lactaldehyde + Nicotinamide adenine dinucleotide phosphate - reduced → (R)-Propane-1,2-diol + Nicotinamide adenine dinucleotide phosphate  (cytosol)
   Genes: k141_21_64 or k141_49_67

78. Phosphopentomutase (PPM), EC 5.4.2.2, 5.4.2.7
   Alpha-D-Ribose 1-phosphate ⇌ Alpha-D-Ribose 5-phosphate  (cytosol)
   Genes: k141_18_7 or k141_37_38 or k141_49_426

79. Ribose 5-phosphate phosphatase (R5PP)
   H2O + Alpha-D-Ribose 5-phosphate → Phosphate + D-Ribose  (cytosol)
   Genes: k141_37_61 or k141_37_8 or k141_59_36

80. Sucrose hydrolyzing enzyme (SUCR), EC 2.4.1.10, 2.4.1.4, 2.4.1.9, 3.2.1.10, 3.2.1.20, 3.2.1.26, 3.2.1.48
   H2O + Sucrose → D-Fructose + D-Glucose  (cytosol)
   Genes: k141_21_66 or k141_27_56 or k141_58_56

81. D Tagatose 1 phosphate kinase (TAG1PK)
   ATP + D-Tagatose-1-phosphate → ADP + 3 H+ + D-Tagatose 1,6-biphosphate  (cytosol)
   Genes: k141_49_25

82. Trehalose-6-phosphate hydrolase (TRE6PH), EC 3.2.1.122, 3.2.1.93
   H2O + Alpha,alpha'-Trehalose 6-phosphate → D-Glucose 6-phosphate + D-Glucose  (cytosol)
   Genes: k141_21_66 or k141_59_81

83. Alpha,alpha-trehalase (periplasm) (TREHpp), EC 3.2.1.28
   H2O + Trehalose → 2 D-Glucose  (periplasm)

84. UDP-N-acetyl-D-glucosamine pyrophosphohydrolase (periplasm) (UACGAMPpp), EC 3.6.1.45
   H2O + UDP-N-acetyl-D-glucosamine → N-Acetyl-D-glucosamine 1-phosphate + 2 H+ + UMP  (periplasm)
   Genes: k141_18_124

85. N-acetyl-D-glucosamine 1-phosphatase (periplasm) (ACGAM1PPpp), EC 3.1.3.10
   N-Acetyl-D-glucosamine 1-phosphate + H2O → N-Acetyl-D-glucosamine + Phosphate  (periplasm)

86. Gamma-glutamyl-gamma aminobutyric acid dehydrogenase (GGGABADr), EC 1.2.1.-
   Gamma-glutamyl-gamma-butyraldehyde + H2O + Nicotinamide adenine dinucleotide phosphate ⇌ Gamma-glutamyl-gamma aminobutyric acid + 2 H+ + Nicotinamide adenine dinucleotide phosphate - reduced  (cytosol)
   Genes: k141_49_411

87. Gamma-glutamyl-gamma-aminobutyric acid hydrolase (GGGABAH), EC 3.5.1.94
   Gamma-glutamyl-gamma aminobutyric acid + H2O → 4-Aminobutanoate + L-Glutamate  (cytosol)
   Genes: k141_13_50

88. Gamma glutamyl putrescine synthase (GGPTRCS), EC 6.3.1.11
   ATP + L-Glutamate + Putrescine → ADP + Gamma-glutamyl-putrescine + H+ + Phosphate  (cytosol)
   Genes: k141_27_16

89. Gamma glutamyl putrescine oxidase (GGPTRCO)
   Gamma-glutamyl-putrescine + H2O + O2 → Gamma-glutamyl-gamma-butyraldehyde + Hydrogen peroxide + Ammonium  (cytosol)

90. Gluconokinase (GNK), EC 2.7.1.12
   ATP + D-Gluconate → 6-Phospho-D-gluconate + ADP + H+  (cytosol)

91. Phosphogluconate phosphatase (GNP)
   6-Phospho-D-gluconate + H2O → D-Gluconate + Phosphate  (cytosol)
   Genes: k141_49_8

Genes: k141_2_9, k141_19_21, k141_19_30, k141_37_66, k141_49_137, k141_18_107, k141_18_57, k141_49_411, k141_59_79, k141_49_466, k141_18_155, k141_49_389, k141_21_77, k141_21_78, k141_49_410, k141_21_76, k141_49_409, k141_18_19, k141_37_61, k141_37_8, k141_13_31, k141_27_56, k141_58_56, k141_49_25, k141_59_30, k141_49_440, k141_59_36, k141_49_171, k141_49_184, k141_49_8, k141_13_50, k141_27_16, k141_18_99, k141_19_13, k141_21_74, k141_13_104, k141_27_58, k141_13_101, k141_58_26, k141_49_492, k141_21_34, k141_27_59, k141_49_407, k141_49_406, k141_49_494, k141_21_66, k141_13_8, k141_19_38, k141_19_58, k141_49_496, k141_18_7, k141_49_426, k141_49_433, k141_59_55, k141_21_64, k141_49_67, k141_37_38, k141_13_41, k141_27_3, k141_18_80, k141_17_4, k141_59_81, k141_18_124, k141_21_65, k141_29_6